Phosphatidylcholine Biosynthesis PC(18:0/18:4(6Z,9Z,12Z,15Z)) (SMP0080571, PW081587)

Organism: Bos taurus
Category: Metabolic
Propagated by homology from PW015243

Summary:
Phosphatidylcholines (PC) are a class of phospholipids that incorporate a phosphocholine headgroup into a diacylglycerol backbone. They are the most abundant phospholipid in eukaryotic cell membranes and has both structural and signalling roles. In eukaryotes, there exist two phosphatidylcholine biosynthesis pathways: the Kennedy pathway and the methylation pathway. The Kennedy pathway begins with the direct phosphorylation of free choline into phosphocholine followed by conversion into CDP-choline and subsequently phosphatidylcholine. It is the major synthesis route in animals. The methylation pathway involves the 3 successive methylations of phosphatidylethanolamine to form phosphatidylcholine. The first reaction of the Kennedy pathway involves the cytosol-localized enzyme choline/ethanolamine kinase catalyzing the conversion of choline into phosphocholine. Second, choline-phosphate cytidylyltransferase, localized to the endoplasmic reticulum membrane, catalyzes the conversion of phosphocholine to CDP-choline. Last, choline/ethanolaminephosphotransferase catalyzes phosphatidylcholine biosynthesis from CDP-choline. It requires either magnesium or manganese ions as cofactors. A parallel Kennedy pathway forms phosphatidylethanolamine from ethanolamine - the only difference being a different enzyme, ethanolamine-phosphate cytidylyltransferase, catalyzing the second step. Phosphatidylethanolamine is also synthesized from phosphatidylserine in the mitochondrial membrane by phosphatidylserine decarboxylase. Phosphatidylethanolamine funnels into the methylation pathway in which phosphatidylethanolamine N-methyltransferase (PEMT) then catalyzes three sequential N-methylation steps to convert phosphatidylethanolamine to phosphatidylcholine. PEMT uses S-adenosyl-L-methionine as a methyl donor.

Reactions and transport:
1. PS(18:0/18:4(6Z,9Z,12Z,15Z)) => PE(18:0/18:4(6Z,9Z,12Z,15Z)) + Carbon dioxide; catalysed by Phosphatidylserine decarboxylase proenzyme, mitochondrial (PISD)
2. Transport: PE(18:0/18:4(6Z,9Z,12Z,15Z)) [Endoplasmic Reticulum Membrane] => PE(18:0/18:4(6Z,9Z,12Z,15Z)) [Mitochondrial membrane]
3. Transport: PE(18:0/18:4(6Z,9Z,12Z,15Z)) [Mitochondrial Inner Membrane] => PE(18:0/18:4(6Z,9Z,12Z,15Z)) [Mitochondrial membrane]
4. PE(18:0/18:4(6Z,9Z,12Z,15Z)) + S-Adenosylmethionine => S-Adenosylhomocysteine + PE-NMe(18:0/18:4(6Z,9Z,12Z,15Z)); catalysed by Phosphatidylethanolamine N-methyltransferase (PEMT)
5. PE-NMe(18:0/18:4(6Z,9Z,12Z,15Z)) + S-Adenosylmethionine => PE-NMe2(18:0/18:4(6Z,9Z,12Z,15Z)) + S-Adenosylhomocysteine; catalysed by Phosphatidylethanolamine N-methyltransferase (PEMT); EC 2.1.1.71
6. PE-NMe2(18:0/18:4(6Z,9Z,12Z,15Z)) + S-Adenosylmethionine => S-Adenosylhomocysteine + PC(18:0/18:4(6Z,9Z,12Z,15Z)); catalysed by Phosphatidylethanolamine N-methyltransferase (PEMT); EC 2.1.1.71
7. Transport: PC(18:0/18:4(6Z,9Z,12Z,15Z)) [Endoplasmic Reticulum Membrane] => PC(18:0/18:4(6Z,9Z,12Z,15Z)) [Mitochondrial membrane]
8. Ethanolamine + Adenosine triphosphate => Adenosine diphosphate + Hydrogen Ion + O-Phosphoethanolamine; catalysed by Choline kinase alpha (CHKA); EC 2.7.1.82
9. Cytidine triphosphate + O-Phosphoethanolamine => CDP-Ethanolamine + Pyrophosphate; catalysed by Ethanolamine-phosphate cytidylyltransferase (PCYT2); EC 2.7.7.14
10. CDP-Ethanolamine + DG(18:0/18:4(6Z,9Z,12Z,15Z)/0:0) => Cytidine monophosphate + PE(18:0/18:4(6Z,9Z,12Z,15Z)); catalysed by Ethanolaminephosphotransferase 1 (SELENOI)
11. Choline + Adenosine triphosphate => Adenosine diphosphate + Phosphorylcholine; catalysed by Choline kinase alpha (CHKA)
12. Cytidine triphosphate + Phosphorylcholine => CDP-Choline + Pyrophosphate; catalysed by Ethanolamine-phosphate cytidylyltransferase (PCYT2); EC 2.7.7.15
13. CDP-Choline + DG(18:0/18:4(6Z,9Z,12Z,15Z)/0:0) => Cytidine monophosphate + Hydrogen Ion + PC(18:0/18:4(6Z,9Z,12Z,15Z)); catalysed by Ethanolaminephosphotransferase 1 (SELENOI)

Proteins:
Phosphatidylethanolamine N-methyltransferase (PEMT, Q7YRH6); Phosphatidylserine decarboxylase proenzyme, mitochondrial (PISD, Q58DH2); Ethanolamine-phosphate cytidylyltransferase (PCYT2, Q5EA75); Choline kinase alpha (CHKA, F1MI39); Ethanolaminephosphotransferase 1 (SELENOI, Q17QM4)

Metabolites:
Adenosine diphosphate; Adenosine triphosphate; CDP-Choline; CDP-Ethanolamine; Carbon dioxide; Choline; Cytidine monophosphate; Cytidine triphosphate; DG(18:0/18:4(6Z,9Z,12Z,15Z)/0:0); Ethanolamine; Hydrogen Ion; O-Phosphoethanolamine; PC(18:0/18:4(6Z,9Z,12Z,15Z)); PE(18:0/18:4(6Z,9Z,12Z,15Z)); PE-NMe(18:0/18:4(6Z,9Z,12Z,15Z)); PE-NMe2(18:0/18:4(6Z,9Z,12Z,15Z)); PS(18:0/18:4(6Z,9Z,12Z,15Z)); Phosphorylcholine; Pyrophosphate; S-Adenosylhomocysteine; S-Adenosylmethionine